# Cardiolipin Biosynthesis CL(10:0/14:1(9Z)/18:1(9Z)/18:1(9Z)) (SMP0003853, PW004651)

Organism: Saccharomyces cerevisiae
Category: Metabolite Pathway / Metabolic

## Summary
The biosynthesis of cardiolipin (CL) begins in the endoplasmic reticulum. Glycerone phosphate interacts with an NADPH resulting in the release of NADP and glycerol 3-phosphate. Glycerol 3-phosphate reacts with glycerol-3-phosphate O-acyltransferase resulting in the release of 1-acyl-sn-glycerol 3-phosphate (lysophosphatidic acid or LysoPA). The resulting compound reacts with an acyl-CoA via lysophosphatidate acyltransferase, resulting in the release of a phosphatidic acid (PA or 1,2-diacyl-sn-glycerol 3-phosphate). Phosphatidic acid is transported to the mitochondrial outer membrane. Once in, it gets transported into the mitochondrial inner membrane. The phosphatidic acid reacts with cytidine triphosphate through a phosphatidate cytidyltransferase resulting in the release of a CDP-diacylglycerol (CDP-DG). The resulting compound reacts with a glycerol 3-phosphate through a CDP-diacylglycerol-glycerol-3-phosphate 3-phosphatidyltransferase resulting in the release of cytidine monophosphate and phosphatidylglycerophosphate (PGP). PGP reacts with phosphatidylglycerophosphatase GEP4 resulting in the release of phosphatidylglycerol (PG). PG reacts with a CDP-DG through a cardiolipin synthase resulting in the release of CL and cytidine monophosphate. Cardiolipin remodelling begins with the removal of an acyl chain to form 1-monolysocardiolipin (1-MLCL) via the lipase Cld1p. This is followed by the enzyme Taz1p transferring an acyl chain from a phospholipid (e.g. phosphatidylcholine) to reform cardiolipin.

## Proteins
Glycerol-3-phosphate O-acyltransferase 2 (GPT2, P36148); Glycerol-3-phosphate O-acyltransferase 1 (SCT1, P32784); acyl-CoA:lyso-phospholipid acyltransferase (ALE1, Q08548); Probable 1-acyl-sn-glycerol-3-phosphate acyltransferase (SLC1, P33333); Lipase 4 (TGL4, P36165); Lysophosphatidic acid:oleoyl-CoA acyltransferase 1 (LOA1, Q06508); Lipase 5 (TGL5, Q12043); CDP-diacylglycerol--glycerol-3-phosphate 3-phosphatidyltransferase (PGS1, P25578); Phosphatidate cytidylyltransferase, mitochondrial (TAM41, P53230); Phosphatidylglycerophosphatase GEP4, mitochondrial (GEP4, P38812); Protein UPS1, mitochondrial (UPS1, Q05776); Mitochondrial distribution and morphology protein 34 (MDM34, P53083); Phosphatidate cytidylyltransferase (CDS1, P38221); Mitochondrial distribution and morphology protein 35 (MDM35, O60200); Maintenance of mitochondrial morphology protein 1 (MMM1, P41800); Mitochondrial distribution and morphology protein 10 (MDM10, P18409); Mitochondrial distribution and morphology protein 12 (MDM12, Q92328); Cardiolipin synthase (CMP-forming) (CRD1, Q07560); lipase Cldp1 (CENPK1137D_3078, N1P9W4); transacylase Taz1p (CENPK1137D_1833, N1NWI7)

## Metabolites
(2E)-Hexadecenoyl-CoA; 1-MLCL(0:0/10:0/14:1(9Z)/18:1(9Z)); 1-palmitoylglycerol 3-phosphate; 2-MLCL(10:0/14:1(9Z)/18:1(9Z)/0:0); CDP-DG(10:0/14:1(9Z)); CDP-DG(18:1(9Z)/18:1(9Z)); CL(10:0/14:1(9Z)/18:1(9Z)/18:1(9Z)); Coenzyme A; Cytidine monophosphate; Cytidine triphosphate; Glycerol 3-phosphate; Glycerone phosphate; Hydrogen Ion; NADP; NADPH; PA(10:0/14:1(9Z)); PG(16:0/16:0); PGP(16:0/16:0); Palmityl-CoA; Phosphate; Pyrophosphate; Water

## Reactions and transport
1. Hydrogen Ion + Glycerone phosphate + NADPH => NADP + Glycerol 3-phosphate
2. (2E)-Hexadecenoyl-CoA + Glycerol 3-phosphate => Coenzyme A + 1-palmitoylglycerol 3-phosphate; catalyst: Glycerol-3-phosphate O-acyltransferase (GPT2, SCT1)
3. Palmityl-CoA + 1-palmitoylglycerol 3-phosphate => Coenzyme A + PA(10:0/14:1(9Z)); catalyst: oleoyl-CoA: lysophosphatidate acyltransferase (LOA1, ALE1, TGL4, SLC1, TGL5)
4. Transport: PA(10:0/14:1(9Z)) [Endoplasmic Reticulum] => PA(10:0/14:1(9Z)) [Mitochondrial Outer Membrane]; transporter: ERMES COMPLEX (MMM1, MDM12, MDM10, MDM34)
5. Transport: PA(10:0/14:1(9Z)) [Mitochondrial Outer Membrane] => PA(10:0/14:1(9Z)) [Inner Membrane]; transporter: Ups1/Mdm35p heterodimer (UPS1, MDM35)
6. Cytidine triphosphate + PA(10:0/14:1(9Z)) + Hydrogen Ion => CDP-DG(10:0/14:1(9Z)) + Pyrophosphate; catalyst: Phosphatidate cytidylyltransferase (CDS1, TAM41); EC 2.7.7.41
7. CDP-DG(10:0/14:1(9Z)) + Glycerol 3-phosphate => Cytidine monophosphate + PGP(16:0/16:0) + Hydrogen Ion; catalyst: CDP-diacylglycerol--glycerol-3-phosphate 3-phosphatidyltransferase (PGS1); EC 2.7.8.5
8. Water + PGP(16:0/16:0) => PG(16:0/16:0) + Phosphate; catalyst: Phosphatidylglycerophosphatase GEP4, mitochondrial (GEP4); EC 3.1.3.27
9. CDP-DG(18:1(9Z)/18:1(9Z)) + PG(16:0/16:0) => Cytidine monophosphate + CL(10:0/14:1(9Z)/18:1(9Z)/18:1(9Z)) + Hydrogen Ion; catalyst: Cardiolipin synthase (CMP-forming) (CRD1); EC 2.7.8.41
10. CL(10:0/14:1(9Z)/18:1(9Z)/18:1(9Z)) => CL(10:0/14:1(9Z)/18:1(9Z)/18:1(9Z)) (the change is not specified)
11. CL(10:0/14:1(9Z)/18:1(9Z)/18:1(9Z)) => 1-MLCL(0:0/10:0/14:1(9Z)/18:1(9Z)); catalyst: lipase Cldp1 (CENPK1137D_3078)
12. 1-MLCL(0:0/10:0/14:1(9Z)/18:1(9Z)) => 2-MLCL(10:0/14:1(9Z)/18:1(9Z)/0:0)
13. 2-MLCL(10:0/14:1(9Z)/18:1(9Z)/0:0) => 2-MLCL(10:0/14:1(9Z)/18:1(9Z)/0:0) (the change is not specified)
14. 2-MLCL(10:0/14:1(9Z)/18:1(9Z)/0:0) => CL(10:0/14:1(9Z)/18:1(9Z)/18:1(9Z)); catalyst: transacylase Taz1p (CENPK1137D_1833)

## References
PMID 8196651, PMID 7961476, PMID 15210723, PMID 7476212, PMID 8789261, PMID 9169874, PMID 11544256, PMID 8196765, PMID 24374639, PMID 7608137, PMID 1332308, PMID 8972579, PMID 8203164